Glycerolipid and Glycerophospholipid Metabolism (Bacteria) in an organism or community that the file does not name
Subsystem of 2015_07_29_model (marichards/methanococcus), a genome-scale metabolic model of an organism or community that the file does not name. It holds 30 reactions and 5 genes.

1. isohexadecanoyl-phosphatidate cytidylyltransferase (rxn10225_c0), EC 2.7.7.41
   1_2-diisohexadecanoyl-sn-glycerol_3-phosphate + CTP <-> CDP-1_2-diisohexadecanoylglycerol + PPi  (cytosol)
   Genes: mmp1698

2. isohexadecanoyl-CDPdiacylglycerol-serine O-phosphatidyltransferase (rxn10231_c0), EC 2.7.8.8
   L-Serine + CDP-1_2-diisohexadecanoylglycerol -> H + CMP + Diisohexadecanoylphosphatidylserine  (cytosol)
   Genes: mmp1171

3. CDP-diacylglycerol synthetase (n-C18:0) (rxn08311_c0), EC 2.7.7.41
   CTP + 1_2-dioctadecanoyl-sn-glycerol_3-phosphate <-> PPi + CDP-1_2-dioctadecanoylglycerol  (cytosol)
   Genes: mmp1698

4. Phosphatidylserine syntase (n-C18:0) (rxn09210_c0), EC 2.7.8.8
   L-Serine + CDP-1_2-dioctadecanoylglycerol -> H + CMP + phosphatidylserine_dioctadecanoyl  (cytosol)
   Genes: mmp1171

5. anteisoheptadecanoyl-phosphatidate cytidylyltransferase (rxn10221_c0), EC 2.7.7.41
   CTP + 1_2-dianteisoheptadecanoyl-sn-glycerol_3-phosphate <-> PPi + CDP-1_2-dianteisoheptadecanoylglycerol  (cytosol)
   Genes: mmp1698

6. anteisoheptadecanoyl-CDPdiacylglycerol-serine O-phosphatidyltransferase (rxn10227_c0), EC 2.7.8.8
   L-Serine + CDP-1_2-dianteisoheptadecanoylglycerol -> H + CMP + Dianteisoheptadecanoylphosphatidylserine  (cytosol)
   Genes: mmp1171

7. CDP-diacylglycerol synthetase (n-C14:1) (rxn08308_c0), EC 2.7.7.41
   CTP + 1_2-ditetradec-7-enoyl-sn-glycerol_3-phosphate <-> PPi + CDP-1_2-ditetradec-7-enoylglycerol  (cytosol)
   Genes: mmp1698

8. Phosphatidylserine syntase (n-C14:1) (rxn09207_c0), EC 2.7.8.8
   L-Serine + CDP-1_2-ditetradec-7-enoylglycerol -> H + CMP + phosphatidylserine_ditetradec-7-enoyl  (cytosol)
   Genes: mmp1171

9. CDP-diacylglycerol synthetase (n-C16:0) (rxn08309_c0), EC 2.7.7.41
   CTP + 1_2-dihexadecanoyl-sn-glycerol_3-phosphate <-> PPi + CDP-1_2-dihexadecanoylglycerol  (cytosol)
   Genes: mmp1698

10. Phosphatidylserine syntase (n-C16:0) (rxn09208_c0), EC 2.7.8.8
   L-Serine + CDP-1_2-dihexadecanoylglycerol -> H + CMP + phosphatidylserine_dihexadecanoyl  (cytosol)
   Genes: mmp1171

11. CDP-diacylglycerol synthetase (n-C18:1) (rxn08312_c0), EC 2.7.7.41
   CTP + 1_2-dioctadec-11-enoyl-sn-glycerol_3-phosphate <-> PPi + CDP-1_2-dioctadec-11-enoylglycerol  (cytosol)
   Genes: mmp1698

12. Phosphatidylserine syntase (n-C18:1) (rxn09211_c0), EC 2.7.8.8
   L-Serine + CDP-1_2-dioctadec-11-enoylglycerol -> H + CMP + phosphatidylserine_dioctadec-11-enoyl  (cytosol)
   Genes: mmp1171

13. Glycerol:NAD+ oxidoreductase (rxn00763_c0), EC 1.1.1.1, 1.1.1.2, 1.1.1.21, 1.1.1.72
   NAD + Glycerol <-> H + NADH + D-Glyceraldehyde  (cytosol)
   Genes: mmp0802

14. isotetradecanoyl-phosphatidate cytidylyltransferase (rxn10222_c0), EC 2.7.7.41
   CTP + 1_2-diisotetradecanoyl-sn-glycerol_3-phosphate <-> PPi + CDP-1_2-diisotetradecanoylglycerol  (cytosol)
   Genes: mmp1698

15. isotetradecanoyl-CDPdiacylglycerol-serine O-phosphatidyltransferase (rxn10228_c0), EC 2.7.8.8
   L-Serine + CDP-1_2-diisotetradecanoylglycerol -> H + CMP + Diisotetradecanoylphosphatidylserine  (cytosol)
   Genes: mmp1171

16. CDP-diacylglycerol synthetase (n-C14:0) (rxn08307_c0), EC 2.7.7.41
   CTP + 1_2-ditetradecanoyl-sn-glycerol_3-phosphate <-> PPi + CDP-1_2-ditetradecanoylglycerol  (cytosol)
   Genes: mmp1698

17. Phosphatidylserine syntase (n-C14:0) (rxn09206_c0), EC 2.7.8.8
   L-Serine + CDP-1_2-ditetradecanoylglycerol -> H + CMP + phosphatidylserine_ditetradecanoyl  (cytosol)
   Genes: mmp1171

18. isopentadecanoyl-phosphatidate cytidylyltransferase (rxn10223_c0), EC 2.7.7.41
   CTP + 1_2-diisopentadecanoyl-sn-glycerol_3-phosphate <-> PPi + CDP-1_2-diisopentadecanoylglycerol  (cytosol)
   Genes: mmp1698

19. isopentadecanoyl-CDPdiacylglycerol-serine O-phosphatidyltransferase (rxn10229_c0), EC 2.7.8.8
   L-Serine + CDP-1_2-diisopentadecanoylglycerol -> H + CMP + Diisopentadecanoylphosphatidylserine  (cytosol)
   Genes: mmp1171

20. Ethanol:NAD+ oxidoreductase (rxn00543_c0), EC 1.1.1.1, 1.1.1.71
   NAD + Ethanol <-> H + NADH + Acetaldehyde  (cytosol)
   Genes: mmp0802

21. CDP-diacylglycerol synthetase (n-C12:0) (rxn08306_c0), EC 2.7.7.41
   CTP + 1_2-didodecanoyl-sn-glycerol_3-phosphate <-> PPi + CDP-1_2-didodecanoylglycerol  (cytosol)
   Genes: mmp1698

22. Phosphatidylserine syntase (n-C12:0) (rxn09205_c0), EC 2.7.8.8
   L-Serine + CDP-1_2-didodecanoylglycerol -> H + CMP + phosphatidylserine_didodecanoyl  (cytosol)
   Genes: mmp1171

23. anteisopentadecanoyl-phosphatidate cytidylyltransferase (rxn10224_c0), EC 2.7.7.41
   CTP + 1_2-dianteisopentadecanoyl-sn-glycerol_3-phosphate <-> CDP-1_2-dianteisopentadecanoylglycerol + PPi  (cytosol)
   Genes: mmp1698

24. anteisopentadecanoyl-CDPdiacylglycerol-serine O-phosphatidyltransferase (rxn10230_c0), EC 2.7.8.8
   L-Serine + CDP-1_2-dianteisopentadecanoylglycerol -> H + Dianteisopentadecanoylphosphatidylserine + CMP  (cytosol)
   Genes: mmp1171

25. CDP-diacylglycerol synthetase (n-C16:1) (rxn08310_c0), EC 2.7.7.41
   CTP + 1_2-dihexadec-9-enoyl-sn-glycerol_3-phosphate <-> PPi + CDP-1_2-dihexadec-9-enoylglycerol  (cytosol)
   Genes: mmp1698

26. Phosphatidylserine syntase (n-C16:1) (rxn09209_c0), EC 2.7.8.8
   L-Serine + CDP-1_2-dihexadec-9-enoylglycerol -> H + CMP + phosphatidylserine_dihexadec-9-enoyl  (cytosol)
   Genes: mmp1171

27. D-Glyceraldehyde-3-phosphate ketol-isomerase (rxn00747_c0), EC 5.3.1.1
   Glyceraldehyde3-phosphate <-> Glycerone-phosphate  (cytosol)
   Genes: mmp0687

28. isoheptadecanoyl-phosphatidate cytidylyltransferase (rxn10220_c0), EC 2.7.7.41
   CTP + 1_2-diisoheptadecanoyl-sn-glycerol_3-phosphate <-> PPi + CDP-1_2-diisoheptadecanoylglycerol  (cytosol)
   Genes: mmp1698

29. isoheptadecanoyl-CDPdiacylglycerol-serine O-phosphatidyltransferase (rxn10226_c0), EC 2.7.8.8
   L-Serine + CDP-1_2-diisoheptadecanoylglycerol -> H + CMP + Diisoheptadecanoylphosphatidylserine  (cytosol)
   Genes: mmp1171

30. aldehyde dehydrogenase (aminoacetaldehyde, NAD) (rxn05735_c0)
   H2O + NAD + Aminoacetaldehyde -> 2 H + NADH + Glycine  (cytosol)
   Genes: mmp1487